Path2Models BMID000000142204: Inositol phosphate metabolism
Organism: Streptomyces venezuelae (strain ATCC 10712 / CBS 650.69 / DSM 40230 / JCM 4526 / NBRC 13096 / PD 04745)
15 reactions and 17 genes.
The model assigns no subsystems; reactions are grouped by the KEGG pathway of their KEGG reaction, so a group may be only a fragment of its pathway. Arrows are two-way because the pipeline did not curate directions.

1. D-glyceraldehyde-3-phosphate aldose-ketose-isomerase (MNXR5115_i), EC 5.3.1.1
   glycerone phosphate <-> D-glyceraldehyde 3-phosphate  (intracellular)
   Genes: SVEN_1574
   KEGG R01015

2. 1D-myo-inositol-3-phosphate lyase (isomerizing) (MNXR60386_i), EC 5.5.1.4
   beta-D-glucose 6-phosphate(2-) <-> 1D-myo-inositol 3-phosphate(2-)  (intracellular)
   Genes: SVEN_3675 or SVEN_6372
   KEGG R07324

3. 1D-myo-Inositol 3-phosphate phosphohydrolase (MNXR3546_i), EC 3.1.3.25
   H2O + 1D-myo-inositol 3-phosphate(2-) <-> myo-inositol + phosphate  (intracellular)
   Genes: SVEN_5534 or SVEN_6486
   KEGG R01187

4. myo-Inositol:NAD+ 2-oxidoreductase (MNXR3109_i), EC 1.1.1.18
   H(+) + NADH(2-) + 2,4,6/3,5-pentahydroxycyclohexanone <-> myo-inositol + NAD(+)  (intracellular)
   Genes: SVEN_6120
   KEGG R01183

5. 1D-myo-Inositol 4-phosphate phosphohydrolase (MNXR3547_i), EC 3.1.3.25
   H2O + 1D-myo-inositol 4-phosphate(2-) <-> myo-inositol + phosphate  (intracellular)
   Genes: SVEN_5534 or SVEN_6486
   KEGG R01186

6. 1D-myo-Inositol 1-phosphate phosphohydrolase (MNXR3542_i), EC 3.1.3.25
   H2O + 1D-myo-inositol 1-phosphate(2-) <-> myo-inositol + phosphate  (intracellular)
   Genes: SVEN_5534 or SVEN_6486
   KEGG R01185

7. 3-Oxopropanoate:NAD+ oxidoreductase (decarboxylating, CoA-acetylating) (MNXR3607_i), EC 1.2.1.-, 1.2.1.18, 1.2.1.27
   CoA + 3-oxopropanoate + NAD(+) <-> NADH(2-) + CO(2) + acetyl-CoA(4-)  (intracellular)
   Genes: SVEN_2523 or SVEN_5572
   KEGG R00705

8. 3-Oxopropanoate:NADP+ oxidoreductase (decarboxylating, CoA-acetylating) (MNXR5704_i), EC 1.2.1.-, 1.2.1.18
   CO(2) + acetyl-CoA(4-) + NADPH <-> CoA + 3-oxopropanoate + NADP(+)  (intracellular)
   Genes: SVEN_2523 or SVEN_5572
   KEGG R00706

9. D-chiro-inositol:NAD+ oxidoreductase (MNXR36685_i), EC 1.1.1.18, 1.1.1.n6
   H(+) + NADH(2-) + 2D-2,3,5/4,6-pentahydroxycyclohexanone <-> 1D-chiro-inositol + NAD(+)  (intracellular)
   Genes: SVEN_6120
   KEGG R09951

10. myo-Inositol-hexakisphosphate 3-phosphohydrolase (MNXR6355_i), EC 3.1.3.62, 3.1.3.8
   H2O + 1D-myo-inositol hexakisphosphate <-> 1D-myo-inositol 1,2,4,5,6-pentakisphosphate(10-) + phosphate  (intracellular)
   Genes: SVEN_0101
   KEGG R03371

11. 1-Phosphatidyl-D-myo-inositol inositolphosphohydrolase (MNXR15313_i), EC 3.1.4.3, 4.6.1.13
   H2O + a 1-phosphatidyl-1D-myo-inositol <-> 1,2-diacyl-sn-glycerol + 1D-myo-inositol 1-phosphate(2-)  (intracellular)
   Genes: SVEN_2243 or SVEN_5178 or SVEN_7326 or SVEN_3910
   KEGG R03332

12. 2,4,6/3,5-Pentahydroxycyclohexanone hydro-lyase (MNXR57735_i), EC 4.2.1.44
   H(+) + 3D-3,5/4-trihydroxycyclohexane-1,2-dione + H2O <-> 2,4,6/3,5-pentahydroxycyclohexanone  (intracellular)
   Genes: SVEN_2527
   KEGG R02782

13. 3D-(3,5/4)-Trihydroxycyclohexane-1,2-dione acylhydrolase (decyclizing) (MNXR60863_i), EC 3.7.1.-, 3.7.1.n2
   H(+) + 3D-3,5/4-trihydroxycyclohexane-1,2-dione + H2O <-> H(+) + 5-deoxy-D-glucuronate  (intracellular)
   Genes: SVEN_2524
   KEGG R08603

14. 5-Deoxy-glucuranate isomerase (MNXR18179_i), EC 5.3.1.-, 5.3.1.n1
   5-dehydro-2-deoxy-D-gluconate <-> 5-deoxy-D-glucuronate  (intracellular)
   Genes: SVEN_2525
   KEGG R08503

15. ATP:5-dehydro-2-deoxy-D-gluconate 6-phosphotransferase (MNXR8291_i), EC 2.7.1.92
   H(+) + 6-phosphonato-5-dehydro-2-deoxy-D-gluconate(3-) + ADP <-> 5-dehydro-2-deoxy-D-gluconate + ATP  (intracellular)
   Genes: SVEN_2526
   KEGG R05661